Cardiolipin Biosynthesis CL(18:0/16:1(9Z)/22:5(7Z,10Z,13Z,16Z,19Z)/16:1(9Z)) (SMP0093473, PW094494)

Organism: Rattus norvegicus
Category: Metabolic

Summary:
Cardiolipin (CL) is an important component of the inner mitochondrial membrane where it constitutes about 20% of the total lipid composition. It is essential for the optimal function of numerous enzymes that are involved in mitochondrial energy metabolism (Wikipedia). Cardiolipin biosynthesis occurs mainly in the mitochondria, but there also exists an alternative synthesis route for CDP-diacylglycerol that takes place in the endoplasmic reticulum. This second route may supplement this pathway. All membrane-localized enzymes are coloured dark green in the image. First, dihydroxyacetone phosphate (or glycerone phosphate) from glycolysis is used by the cytosolic enzyme glycerol-3-phosphate dehydrogenase [NAD(+)] to synthesize sn-glycerol 3-phosphate. Second, the mitochondrial outer membrane enzyme glycerol-3-phosphate acyltransferase esterifies an acyl-group to the sn-1 position of sn-glycerol 3-phosphate to form 1-acyl-sn-glycerol 3-phosphate (lysophosphatidic acid or LPA). Third, the enzyme 1-acyl-sn-glycerol-3-phosphate acyltransferase converts LPA into phosphatidic acid (PA or 1,2-diacyl-sn-glycerol 3-phosphate) by esterifying an acyl-group to the sn-2 position of the glycerol backbone. PA is then transferred to the inner mitochondrial membrane to continue cardiolipin synthesis. Fourth, magnesium-dependent phosphatidate cytidylyltransferase catalyzes the conversion of PA into CDP-diacylglycerol. Fifth, CDP-diacylglycerol--glycerol-3-phosphate 3-phosphatidyltransferase synthesizes phosphatidylglycerophosphate (PGP). Sixth, phosphatidylglycerophosphatase and protein-tyrosine phosphatase dephosphorylates PGP to form phosphatidylglycerol (PG). Last, cardiolipin synthase catalyzes the synthesis of cardiolipin by transferring a phosphatidyl group from a second CDP-diacylglycerol to PG. It requires a divalent metal cation cofactor.

Proteins:
Phosphatidate cytidylyltransferase (Cds2, G3V8W2); Phosphatidylglycerophosphatase and protein-tyrosine phosphatase 1 (Ptpmt1, G3V7B6); CDP-diacylglycerol--glycerol-3-phosphate 3-phosphatidyltransferase (Pgs1, D4A5W8); Cardiolipin synthase (CMP-forming) (Crls1, Q5U2V5); Glycerol-3-phosphate dehydrogenase [NAD(+)] (Gpd1l, D3ZAP9); Glycerol-3-phosphate acyltransferase 2, mitochondrial (Gpat2, D3ZI76); 1-acylglycerol-3-phosphate O-acyltransferase 1

Metabolites:
CDP-DG(18:0/16:1(9Z)); CDP-DG(22:5(7Z,10Z,13Z,16Z,19Z)/16:1(9Z)); CL(18:0/16:1(9Z)/22:5(7Z,10Z,13Z,16Z,19Z)/16:1(9Z)); Coenzyme A; Cytidine monophosphate; Cytidine triphosphate; Dihydroxyacetone phosphate; Glycerol 3-phosphate; Hydrogen Ion; LPA(18:0/0:0); NAD; NADH; PA(18:0/16:1(9Z)); PG(18:0/16:1(9Z)); PGP(18:0/16:1(9Z)); Palmitoleyl-CoA; Phosphate; Pyrophosphate; Stearoyl-CoA; Water

Reactions and transport:
1. NADH + Dihydroxyacetone phosphate + Hydrogen Ion => NAD + Glycerol 3-phosphate; catalysed by Glycerol-3-phosphate dehydrogenase [NAD(+)], cytoplasmic (Gpd1l)
2. Stearoyl-CoA + Glycerol 3-phosphate => Coenzyme A + LPA(18:0/0:0); catalysed by Glycerol-3-phosphate acyltransferase 2, mitochondrial (Gpat2)
3. LPA(18:0/0:0) + Palmitoleyl-CoA => Coenzyme A + PA(18:0/16:1(9Z)); catalysed by 1-acylglycerol-3-phosphate O-acyltransferase 1
4. Transport: PA(18:0/16:1(9Z)) [Mitochondrial Outer Membrane] => PA(18:0/16:1(9Z)) [Mitochondrial Inner Membrane]
5. Cytidine triphosphate + PA(18:0/16:1(9Z)) => Pyrophosphate + CDP-DG(18:0/16:1(9Z)); catalysed by Phosphatidate cytidylyltransferase (Cds2); EC 2.7.7.41
6. CDP-DG(18:0/16:1(9Z)) + Glycerol 3-phosphate => Cytidine monophosphate + PGP(18:0/16:1(9Z)); catalysed by CDP-diacylglycerol--glycerol-3-phosphate 3-phosphatidyltransferase (Pgs1); EC 2.7.8.5
7. Water + PGP(18:0/16:1(9Z)) => PG(18:0/16:1(9Z)) + Phosphate; catalysed by Phosphatidylglycerophosphatase and protein-tyrosine phosphatase 1 (Ptpmt1)
8. PG(18:0/16:1(9Z)) + CDP-DG(22:5(7Z,10Z,13Z,16Z,19Z)/16:1(9Z)) => Cytidine monophosphate + CL(18:0/16:1(9Z)/22:5(7Z,10Z,13Z,16Z,19Z)/16:1(9Z)); catalysed by Cardiolipin synthase (CMP-forming) (Crls1)

Linked pathways:
Glycolysis via Dihydroxyacetone phosphate